# Metabolic pathways - Cottoperca gobio (part 3 of 13)
KEGG pathway cgob01100
Organism: Cottoperca gobio (Eukaryotes > Animals > Fishes > other Teleostei)
Projected from a reference pathway through KEGG orthologs, so not all of it need apply to this organism.

Steroid hormone biosynthesis, cholesterol => pregnenolone => progesterone (module M00107, complete in this genome)
(3) From the substrate of step 1: Cholesterol <=> 22(R)-Hydroxycholesterol. Cholesterol + Oxygen + 2 Reduced adrenal ferredoxin + 2 H+ <=> 22(R)-Hydroxycholesterol + H2O + 2 Oxidized adrenal ferredoxin (R02723, EC 1.14.15.6). Catalysed by cholesterol monooxygenase (side-chain-cleaving): 115009784, 115009785, 115009786, 115009787.
(4) 22(R)-Hydroxycholesterol <=> 20alpha,22beta-Dihydroxycholesterol. 22(R)-Hydroxycholesterol + Oxygen + 2 Reduced adrenal ferredoxin + 2 H+ <=> 20alpha,22beta-Dihydroxycholesterol + H2O + 2 Oxidized adrenal ferredoxin (R04855, EC 1.14.15.6). Catalysed by cholesterol monooxygenase (side-chain-cleaving): 115009784, 115009785, 115009786, 115009787.
(5) 20alpha,22beta-Dihydroxycholesterol <=> Pregnenolone. 20alpha,22beta-Dihydroxycholesterol + Oxygen + 2 Reduced adrenal ferredoxin + 2 H+ <=> 4-Methylpentanal + Pregnenolone + 2 H2O + 2 Oxidized adrenal ferredoxin (R03933, EC 1.14.15.6). Catalysed by cholesterol monooxygenase (side-chain-cleaving): 115009784, 115009785, 115009786, 115009787.
(6) Pregnenolone <=> Progesterone. Pregnenolone + NAD+ <=> Progesterone + NADH + H+ (R02216, EC 1.1.1.145, 5.3.3.1). Catalysed by 3beta-hydroxy-Delta5-steroid dehydrogenase / steroid Delta-isomerase: hsd3b1 (115026845).

C19/C18-Steroid hormone biosynthesis, pregnenolone => androstenedione => estrone (module M00110, complete in this genome)
(1) Pregnenolone <=> 17alpha-Hydroxypregnenolone. Pregnenolone + [Reduced NADPH---hemoprotein reductase] + Oxygen <=> 17alpha-Hydroxypregnenolone + [Oxidized NADPH---hemoprotein reductase] + H2O (R03783, EC 1.14.14.19). Catalysed by steroid 17alpha-monooxygenase / 17alpha-hydroxyprogesterone deacetylase: cyp17a1 (115019922).
(2) 17alpha-Hydroxypregnenolone <=> Dehydroepiandrosterone. 17alpha-Hydroxypregnenolone + [Reduced NADPH---hemoprotein reductase] + Oxygen <=> Dehydroepiandrosterone + Acetate + [Oxidized NADPH---hemoprotein reductase] + H2O (R08517, EC 1.14.14.32). Catalysed by steroid 17alpha-monooxygenase / 17alpha-hydroxyprogesterone deacetylase: cyp17a1.
(3) Dehydroepiandrosterone <=> Androstenedione. Dehydroepiandrosterone + NAD+ <=> Androstenedione + NADH + H+ (R01837, EC 1.1.1.145, 5.3.3.1). Catalysed by 3beta-hydroxy-Delta5-steroid dehydrogenase / steroid Delta-isomerase: hsd3b1.
(4) Androstenedione <=> 19-Hydroxyandrost-4-ene-3,17-dione. Androstenedione + [Reduced NADPH---hemoprotein reductase] + Oxygen <=> 19-Hydroxyandrost-4-ene-3,17-dione + [Oxidized NADPH---hemoprotein reductase] + H2O (R01840, EC 1.14.14.14). Catalysed by aromatase: 115009664, cyp19a1a (115024369).
(5) 19-Hydroxyandrost-4-ene-3,17-dione <=> 19-Oxoandrost-4-ene-3,17-dione. 19-Hydroxyandrost-4-ene-3,17-dione + [Reduced NADPH---hemoprotein reductase] + Oxygen <=> 19-Oxoandrost-4-ene-3,17-dione + [Oxidized NADPH---hemoprotein reductase] + 2 H2O (R04759, EC 1.14.14.14). Catalysed by aromatase: 115009664, cyp19a1a.
(6) 19-Oxoandrost-4-ene-3,17-dione <=> Estrone. 19-Oxoandrost-4-ene-3,17-dione + Oxygen + [Reduced NADPH---hemoprotein reductase] <=> Estrone + Formate + [Oxidized NADPH---hemoprotein reductase] + H2O (R02351, EC 1.14.14.14). Catalysed by aromatase: 115009664, cyp19a1a.

Tyrosine degradation, tyrosine => homogentisate (module M00044, complete in this genome)
(1) L-Tyrosine <=> 3-(4-Hydroxyphenyl)pyruvate. L-Tyrosine + 2-Oxoglutarate <=> 3-(4-Hydroxyphenyl)pyruvate + L-Glutamate (R00734, EC 2.6.1.1, 2.6.1.5). Catalysed by tyrosine aminotransferase: tat; aspartate aminotransferase, cytoplasmic: got1l1 (115013666), got1 (115020030); aspartate aminotransferase, mitochondrial: got2 (115005117). Alternatively: L-Tyrosine + H2O + Oxygen <=> 3-(4-Hydroxyphenyl)pyruvate + Ammonia + Hydrogen peroxide (R00729, EC 1.4.3.2). Catalysed by L-amino-acid oxidase: il4i1 (115017826), 115024066.
(2) 3-(4-Hydroxyphenyl)pyruvate <=> Homogentisate. 3-(4-Hydroxyphenyl)pyruvate + Oxygen <=> Homogentisate + CO2 (R02521, EC 1.13.11.27). Catalysed by 4-hydroxyphenylpyruvate dioxygenase: 115014148, hpda (115019079).
(3) Homogentisate <=> 4-Maleylacetoacetate. Homogentisate + Oxygen <=> 4-Maleylacetoacetate (R02519, EC 1.13.11.5). Catalysed by homogentisate 1,2-dioxygenase: hgd (115025555).
(4) 4-Maleylacetoacetate <=> 4-Fumarylacetoacetate (R03181, EC 5.2.1.2). Catalysed by maleylacetoacetate isomerase: gstz1 (115027475).
(5) 4-Fumarylacetoacetate <=> Acetoacetate + Fumarate. Acetoacetate + Fumarate <=> 4-Fumarylacetoacetate + H2O (R01364, EC 3.7.1.2). Catalysed by fumarylacetoacetase: fah (115023586).

Tetrahydrobiopterin biosynthesis, GTP => BH4 (module M00842, complete in this genome)
(1) GTP <=> Formamidopyrimidine nucleoside triphosphate. GTP + H2O <=> Formamidopyrimidine nucleoside triphosphate (R00428, EC 3.5.4.16). Catalysed by GTP cyclohydrolase IA: gch1 (115006494), 115007311, gch2 (115025022).
(2) Formamidopyrimidine nucleoside triphosphate <=> 2,5-Diaminopyrimidine nucleoside triphosphate. Formamidopyrimidine nucleoside triphosphate + H2O <=> 2,5-Diaminopyrimidine nucleoside triphosphate + Formate (R05046, EC 3.5.4.16). Catalysed by GTP cyclohydrolase IA: gch1, 115007311, gch2.
(3) 2,5-Diaminopyrimidine nucleoside triphosphate <=> 2,5-Diamino-6-(5'-triphosphoryl-3',4'-trihydroxy-2'-oxopentyl)-amino-4-oxopyrimidine (R05048, EC 3.5.4.16). Catalysed by GTP cyclohydrolase IA: gch1, 115007311, gch2.
(4) 2,5-Diamino-6-(5'-triphosphoryl-3',4'-trihydroxy-2'-oxopentyl)-amino-4-oxopyrimidine <=> 7,8-Dihydroneopterin 3'-triphosphate. 7,8-Dihydroneopterin 3'-triphosphate + H2O <=> 2,5-Diamino-6-(5'-triphosphoryl-3',4'-trihydroxy-2'-oxopentyl)-amino-4-oxopyrimidine (R04639, EC 3.5.4.16). Catalysed by GTP cyclohydrolase IA: gch1, 115007311, gch2.
(5) 7,8-Dihydroneopterin 3'-triphosphate <=> 6-Pyruvoyltetrahydropterin. 7,8-Dihydroneopterin 3'-triphosphate <=> 6-Pyruvoyltetrahydropterin + Triphosphate (R04286, EC 4.2.3.12). Catalysed by 6-pyruvoyltetrahydropterin/6-carboxytetrahydropterin synthase: pts (115024405).
(6) 6-Pyruvoyltetrahydropterin <=> Tetrahydrobiopterin. Tetrahydrobiopterin + 2 NADP+ <=> 6-Pyruvoyltetrahydropterin + 2 NADPH + 2 H+ (R08208, EC 1.1.1.153). Catalysed by sepiapterin reductase: sprb (115013807), spra (115016346).

Pyrimidine deoxyribonucleotide biosynthesis, UDP => dTTP (module M00938, complete in this genome)
(1) UDP <=> dUDP. Reaction R02018 (115017304, 115018713, rrm2, rrm2b), as in step 7 of module M00053.
(2) dUDP <=> dUTP. Reaction R02331 (nme6, 115005094, nme7, nme3, nme4, nme2a, ak9), as in step 8 of module M00053.
(3) dUTP <=> dUMP. dUTP + H2O <=> dUMP + Diphosphate (R02100, EC 3.6.1.23). Catalysed by dUTP diphosphatase: dut (115006499).
(4) dUMP <=> dTMP. dUMP + 5,10-Methylenetetrahydrofolate <=> Dihydrofolate + dTMP (R02101, EC 2.1.1.45). Catalysed by thymidylate synthase: tyms (115025281).
(5) dTMP <=> dTDP. ATP + dTMP <=> ADP + dTDP (R02094, EC 2.7.4.9). Catalysed by dTMP kinase: dtymk (115006938).
(6) dTDP <=> dTTP. ATP + dTDP <=> ADP + dTTP (R02093, EC 2.7.4.6). Catalysed by nucleoside-diphosphate kinase: nme6, 115005094, nme7, nme3, nme4, nme2a; adenylate/nucleoside-diphosphate kinase: ak9.

CMP-Neu5Ac/Neu5Gc biosynthesis, animals, UDP-GlcNAc => CMP-Neu5Ac => CMP-Neu5Gc (module M00955, complete in this genome)
(1) UDP-N-acetyl-alpha-D-glucosamine <=> N-Acetyl-D-mannosamine. UDP-N-acetyl-alpha-D-glucosamine + H2O <=> N-Acetyl-D-mannosamine + UDP (R00414, EC 3.2.1.183). Catalysed by bifunctional UDP-N-acetylglucosamine 2-epimerase / N-acetylmannosamine kinase: gne (115010192).
(2) N-Acetyl-D-mannosamine <=> N-Acetyl-D-mannosamine 6-phosphate. ATP + N-Acetyl-D-mannosamine <=> ADP + N-Acetyl-D-mannosamine 6-phosphate (R02705, EC 2.7.1.60). Catalysed by bifunctional UDP-N-acetylglucosamine 2-epimerase / N-acetylmannosamine kinase: gne.
(3) N-Acetyl-D-mannosamine 6-phosphate <=> N-Acetylneuraminate 9-phosphate. N-Acetylneuraminate 9-phosphate + Orthophosphate <=> N-Acetyl-D-mannosamine 6-phosphate + Phosphoenolpyruvate + H2O (R04435, EC 2.5.1.56, 2.5.1.57). Catalysed by sialic acid synthase: 115010173, nansa (115010214).
(4) N-Acetylneuraminate 9-phosphate <=> N-Acetylneuraminate. N-Acetylneuraminate 9-phosphate + H2O <=> N-Acetylneuraminate + Orthophosphate (R01805, EC 3.1.3.29). Catalysed by N-acylneuraminate-9-phosphatase: nanp (115020169).
(5) N-Acetylneuraminate <=> CMP-N-acetylneuraminate. CTP + N-Acetylneuraminate <=> Diphosphate + CMP-N-acetylneuraminate (R01117, EC 2.7.7.43). Catalysed by N-acylneuraminate/3-deoxy-D-glycero-D-galacto-nononate cytidylyltransferase: cmasa (115024037).
(6) CMP-N-acetylneuraminate <=> CMP-N-glycoloylneuraminate. CMP-N-acetylneuraminate + 2 Ferrocytochrome b5 + Oxygen + 2 H+ <=> CMP-N-glycoloylneuraminate + 2 Ferricytochrome b5 + H2O (R01115, EC 1.14.18.2). Catalysed by CMP-N-acetylneuraminate monooxygenase: cmah (115028374).

C19-Steroid hormone biosynthesis, pregnenolone => testosterone => dihydrotestosterone (module M00976, complete in this genome)
(1) Pregnenolone <=> 17alpha-Hydroxypregnenolone. Reaction R03783 (cyp17a1), as in step 1 of module M00110.
(2) 17alpha-Hydroxypregnenolone <=> Dehydroepiandrosterone. Reaction R08517 (cyp17a1), as in step 2 of module M00110.
(3) Dehydroepiandrosterone <=> Androstenedione. Reaction R01837 (hsd3b1), as in step 3 of module M00110.
(4) Androstenedione <=> Testosterone. Testosterone + NAD+ <=> Androstenedione + NADH + H+ (R01836, EC 1.1.1.239). Catalysed by 17beta-estradiol 17-dehydrogenase / 3alpha(17beta)-hydroxysteroid dehydrogenase (NAD+): hsd17b2 (115005645); 17beta-estradiol 17-dehydrogenase / 3alpha(17beta)-hydroxysteroid dehydrogenase (NAD+) / 3-oxoacyl-[acyl-carrier protein] reductase alpha subunit: hsd17b8 (115015684). Alternatively: Testosterone + NADP+ <=> Androstenedione + NADPH + H+ (R01838, EC 1.1.1.64). Catalysed by testosterone 17beta-dehydrogenase (NADP+): hsd17b3 (115013241).
(5) Testosterone <=> Dihydrotestosterone. Dihydrotestosterone + NADP+ <=> Testosterone + NADPH + H+ (R02497, EC 1.3.1.22). Catalysed by 3-oxo-5-alpha-steroid 4-dehydrogenase 1: srd5a1 (115015530); 3-oxo-5-alpha-steroid 4-dehydrogenase 2: srd5a2a (115006195), srd5a2b (115020093); 3-oxo-5-alpha-steroid 4-dehydrogenase 3 / polyprenol reductase: srd5a3 (115007066).

C21-Steroid hormone biosynthesis, progesterone => cortisol/cortisone (module M00109, complete in this genome)
(1) Progesterone <=> 17alpha-Hydroxyprogesterone. Progesterone + [Reduced NADPH---hemoprotein reductase] + Oxygen <=> 17alpha-Hydroxyprogesterone + [Oxidized NADPH---hemoprotein reductase] + H2O (R02211, EC 1.14.14.19). Catalysed by steroid 17alpha-monooxygenase / 17alpha-hydroxyprogesterone deacetylase: cyp17a1.
(2) 17alpha-Hydroxyprogesterone <=> 11-Deoxycortisol. 17alpha-Hydroxyprogesterone + [Reduced NADPH---hemoprotein reductase] + Oxygen <=> 11-Deoxycortisol + [Oxidized NADPH---hemoprotein reductase] + H2O (R03326, EC 1.14.14.16). Catalysed by steroid 21-monooxygenase: cyp21a2 (115021585).
(3) 11-Deoxycortisol <=> Cortisol. 11-Deoxycortisol + 2 Reduced ferredoxin + Oxygen + 2 H+ <=> Cortisol + 2 Oxidized ferredoxin + H2O (R02843, EC 1.14.15.4). Catalysed by steroid 11beta-monooxygenase: cyp11c1 (115021232).
(4) Cortisol <=> Cortisone. Cortisol + NAD+ <=> Cortisone + NADH + H+ (R02834, EC 1.1.1.-). Catalysed by corticosteroid 11-beta-dehydrogenase isozyme 2: hsd11b2 (115005229). Alternatively: Cortisol + NADP+ <=> Cortisone + NADPH + H+ (R02836, EC 1.1.1.146). Catalysed by corticosteroid 11-beta-dehydrogenase isozyme 1: hsd11b1la (115007217).

Urea cycle (module M00029, complete in this genome)
(1) Ammonia <=> Carbamoyl phosphate. 2 ATP + Ammonia + CO2 + H2O <=> 2 ADP + Orthophosphate + Carbamoyl phosphate (R00149, EC 6.3.4.16). Catalysed by carbamoyl-phosphate synthase (ammonia): cps1 (115026190).
(2) Carbamoyl phosphate + L-Ornithine <=> L-Citrulline. Carbamoyl phosphate + L-Ornithine <=> Orthophosphate + L-Citrulline (R01398, EC 2.1.3.3). Catalysed by ornithine carbamoyltransferase: otc (115026338).
(3) L-Citrulline + L-Aspartate <=> N-(L-Arginino)succinate. ATP + L-Citrulline + L-Aspartate <=> AMP + Diphosphate + N-(L-Arginino)succinate (R01954, EC 6.3.4.5). Catalysed by argininosuccinate synthase: ass1 (115016499).
(4) N-(L-Arginino)succinate <=> L-Arginine + Fumarate. N-(L-Arginino)succinate <=> Fumarate + L-Arginine (R01086, EC 4.3.2.1). Catalysed by argininosuccinate lyase: asl (115018900).
(5) L-Arginine <=> L-Ornithine + Urea. L-Arginine + H2O <=> L-Ornithine + Urea (R00551, EC 3.5.3.1). Catalysed by arginase: arg1 (115005212), arg2 (115027491).

Guanine ribonucleotide biosynthesis, IMP => GDP,GTP (module M00050, complete in this genome)
(1) IMP <=> Xanthosine 5'-phosphate. IMP + NAD+ + H2O <=> Xanthosine 5'-phosphate + NADH + H+ (R01130, EC 1.1.1.205). Catalysed by IMP dehydrogenase: impdh1a (115009705), impdh2 (115010435), impdh1b (115028167).
(2) Xanthosine 5'-phosphate <=> GMP. ATP + Xanthosine 5'-phosphate + Ammonia <=> AMP + Diphosphate + GMP (R01230, EC 6.3.5.2). Catalysed by GMP synthase (glutamine-hydrolysing): gmps (115018009). Alternatively: ATP + Xanthosine 5'-phosphate + L-Glutamine + H2O <=> AMP + Diphosphate + GMP + L-Glutamate (R01231, EC 6.3.5.2). Catalysed by GMP synthase (glutamine-hydrolysing): gmps.
(3) GMP <=> GDP. ATP + GMP <=> ADP + GDP (R00332, EC 2.7.4.8). Catalysed by guanylate kinase: guk1b (115006852), guk1a (115022503).
(4) GDP <=> GTP. ATP + GDP <=> ADP + GTP (R00330, EC 2.7.4.6). Catalysed by nucleoside-diphosphate kinase: nme6, 115005094, nme7, nme3, nme4, nme2a; adenylate/nucleoside-diphosphate kinase: ak9.

Pyrimidine ribonucleotide biosynthesis, UMP => UDP/UTP,CDP/CTP (module M00052, complete in this genome)
(1) UMP <=> UDP. ATP + UMP <=> ADP + UDP (R00158, EC 2.7.4.14). Catalysed by UMP-CMP kinase: cmpk1 (115022496); UMP-CMP kinase 2, mitochondrial: cmpk2 (115027501).
(2) UDP <=> UTP. ATP + UDP <=> ADP + UTP (R00156, EC 2.7.4.6). Catalysed by nucleoside-diphosphate kinase: nme6, 115005094, nme7, nme3, nme4, nme2a; adenylate/nucleoside-diphosphate kinase: ak9.
(3) UTP <=> CTP. ATP + UTP + Ammonia <=> ADP + Orthophosphate + CTP (R00571, EC 6.3.4.2). Catalysed by CTP synthase: ctps1a (115015323), 115021655. Alternatively: ATP + UTP + L-Glutamine + H2O <=> ADP + Orthophosphate + CTP + L-Glutamate (R00573, EC 6.3.4.2). Catalysed by CTP synthase: ctps1a, 115021655.
(4) CTP <=> CDP. ATP + CDP <=> ADP + CTP (R00570, EC 2.7.4.6). Catalysed by nucleoside-diphosphate kinase: nme6, 115005094, nme7, nme3, nme4, nme2a; adenylate/nucleoside-diphosphate kinase: ak9.

C1-unit interconversion, eukaryotes (module M00141, complete in this genome)
(1) Tetrahydrofolate <=> 5,10-Methylenetetrahydrofolate. 5,10-Methylenetetrahydrofolate + Glycine + H2O <=> Tetrahydrofolate + L-Serine (R00945, EC 2.1.2.1). Catalysed by glycine hydroxymethyltransferase: shmt2 (115008612), 115011069, shmt1 (115012732).
(2) 5,10-Methylenetetrahydrofolate <=> 5,10-Methenyltetrahydrofolate. 5,10-Methylenetetrahydrofolate + NADP+ <=> 5,10-Methenyltetrahydrofolate + NADPH (R01220, EC 1.5.1.5). Catalysed by methylenetetrahydrofolate dehydrogenase (NADP+) / methenyltetrahydrofolate cyclohydrolase / formyltetrahydrofolate synthetase: mthfd1b (115026983). Alternatively: 5,10-Methylenetetrahydrofolate + NAD+ <=> 5,10-Methenyltetrahydrofolate + NADH (R01218, EC 1.5.1.15). Catalysed by methylenetetrahydrofolate dehydrogenase(NAD+) / 5,10-methenyltetrahydrofolate cyclohydrolase: mthfd2 (115013691), 115014110.
(3) 5,10-Methenyltetrahydrofolate <=> 10-Formyltetrahydrofolate. 5,10-Methenyltetrahydrofolate + H2O <=> 10-Formyltetrahydrofolate + H+ (R01655, EC 3.5.4.9). Catalysed by methylenetetrahydrofolate dehydrogenase (NADP+) / methenyltetrahydrofolate cyclohydrolase / formyltetrahydrofolate synthetase: mthfd1b; methylenetetrahydrofolate dehydrogenase(NAD+) / 5,10-methenyltetrahydrofolate cyclohydrolase: mthfd2, 115014110.
(4) 10-Formyltetrahydrofolate <=> Tetrahydrofolate. Tetrahydrofolate + Formate + ATP <=> ADP + Orthophosphate + 10-Formyltetrahydrofolate (R00943, EC 6.3.4.3). Catalysed by methylenetetrahydrofolate dehydrogenase (NADP+) / methenyltetrahydrofolate cyclohydrolase / formyltetrahydrofolate synthetase: mthfd1b.

Catecholamine biosynthesis, tyrosine => dopamine => noradrenaline => adrenaline (module M00042, complete in this genome)
(1) L-Tyrosine <=> 3,4-Dihydroxy-L-phenylalanine. L-Tyrosine + Oxygen <=> 3,4-Dihydroxy-L-phenylalanine + H2O (R00731, EC 1.14.18.1). Catalysed by tyrosinase: tyr (115017793), 115018879. Alternatively: Tetrahydrobiopterin + L-Tyrosine + Oxygen <=> 3,4-Dihydroxy-L-phenylalanine + Dihydrobiopterin + H2O (R01815, EC 1.14.16.2). Catalysed by tyrosine 3-monooxygenase: th (115009621), th2 (115028288).
(2) 3,4-Dihydroxy-L-phenylalanine <=> Dopamine. 3,4-Dihydroxy-L-phenylalanine <=> Dopamine + CO2 (R02080, EC 4.1.1.28). Catalysed by aromatic-L-amino-acid/L-tryptophan decarboxylase: ddc (115021305).
(3) Dopamine <=> L-Noradrenaline. Dopamine + 2 Ascorbate + Oxygen <=> L-Noradrenaline + 2 Monodehydroascorbate + H2O (R02535, EC 1.14.17.1). Catalysed by dopamine beta-monooxygenase: dbh (115016923).
(4) L-Noradrenaline <=> L-Adrenaline. S-Adenosyl-L-methionine + L-Noradrenaline <=> S-Adenosyl-L-homocysteine + L-Adrenaline (R02533, EC 2.1.1.28). Catalysed by phenylethanolamine N-methyltransferase: pnmt (115024816).

Coenzyme A biosynthesis, pantothenate => CoA (module M00120, complete in this genome)
(1) Pantothenate <=> D-4'-Phosphopantothenate. ATP + Pantothenate <=> ADP + D-4'-Phosphopantothenate (R03018, EC 2.7.1.33). Catalysed by type II pantothenate kinase: pank1a (115019992), pank2 (115027590).
(2) D-4'-Phosphopantothenate <=> (R)-4'-Phosphopantothenoyl-L-cysteine. ATP + D-4'-Phosphopantothenate + L-Cysteine <=> AMP + Diphosphate + (R)-4'-Phosphopantothenoyl-L-cysteine (R04230, EC 6.3.2.51). Catalysed by phosphopantothenate---cysteine ligase (ATP): ppcs (115008749).
(3) (R)-4'-Phosphopantothenoyl-L-cysteine <=> Pantetheine 4'-phosphate. (R)-4'-Phosphopantothenoyl-L-cysteine <=> Pantetheine 4'-phosphate + CO2 (R03269, EC 4.1.1.36). Catalysed by phosphopantothenoylcysteine decarboxylase: ppcdc (115009553).
(4) Pantetheine 4'-phosphate <=> Dephospho-CoA. ATP + Pantetheine 4'-phosphate <=> Diphosphate + Dephospho-CoA (R03035, EC 2.7.7.3). Catalysed by phosphopantetheine adenylyltransferase / dephospho-CoA kinase: coasy (115024531).
(5) Dephospho-CoA <=> CoA. ATP + Dephospho-CoA <=> ADP + CoA (R00130, EC 2.7.1.24). Catalysed by dephospho-CoA kinase: dcakd (115024983); phosphopantetheine adenylyltransferase / dephospho-CoA kinase: coasy.

Sphingosine biosynthesis (module M00099, complete in this genome)
(1) Palmitoyl-CoA <=> 3-Dehydrosphinganine. Palmitoyl-CoA + L-Serine <=> 3-Dehydrosphinganine + CoA + CO2 (R01281, EC 2.3.1.50). Catalysed by serine palmitoyltransferase: sptlc2b (115003682), sptlc1 (115017123), sptlc3 (115020163), 115027284.
(2) 3-Dehydrosphinganine <=> Sphinganine. Sphinganine + NADP+ <=> 3-Dehydrosphinganine + NADPH + H+ (R02978, EC 1.1.1.102). Catalysed by 3-dehydrosphinganine reductase: kdsr (115021991).
(3) Sphinganine <=> Dihydroceramide. Acyl-CoA + Sphinganine <=> CoA + Dihydroceramide (R06517, EC 2.3.1.291, 2.3.1.297, 2.3.1.298). Catalysed by sphingoid base N-palmitoyltransferase: cers5 (115008103), 115011230, cers6 (115026753); very-long-chain ceramide synthase: cers4a (115007077), cers2a (115015523), cers2b (115021359), 115022640; very-long-chain ceramide synthase / ultra-long-chain ceramide synthase: cers3a (115004452), cers3b (115009955).
(4) Dihydroceramide <=> N-Acylsphingosine. Dihydroceramide + 2 Ferrocytochrome b5 + Oxygen + 2 H+ <=> N-Acylsphingosine + 2 Ferricytochrome b5 + 2 H2O (R06519, EC 1.14.19.17). Catalysed by sphingolipid 4-desaturase/C4-monooxygenase: degs1 (115020237), degs2 (115027476).
(5) N-Acylsphingosine <=> Sphingosine. N-Acylsphingosine + H2O <=> Fatty acid + Sphingosine (R01494, EC 3.5.1.23). Catalysed by alkaline ceramidase: acer1 (115007439), acer2 (115013006); acid ceramidase: asah1b (115008953); neutral ceramidase: asah2 (115024809).

N-glycan precursor trimming (module M00073, complete in this genome)
(1) (Glc)3 (GlcNAc)2 (Man)9 (Asn)1 <=> (Glc)2 (GlcNAc)2 (Man)9 (Asn)1. H2O + G00009 <=> beta-D-Glucose + G00171 (R05979, EC 3.2.1.106). Catalysed by mannosyl-oligosaccharide glucosidase: mogs (115014974).
(2) (Glc)2 (GlcNAc)2 (Man)9 (Asn)1 <=> (Glc)1 (GlcNAc)2 (Man)9 (Asn)1. H2O + G00171 <=> D-Glucose + G00010 (R05980, EC 3.2.1.207). Catalysed by mannosyl-oligosaccharide alpha-1,3-glucosidase: ganabb (115014692).
(3) (Glc)1 (GlcNAc)2 (Man)9 (Asn)1 <=> (GlcNAc)2 (Man)9 (Asn)1. H2O + G00010 <=> D-Glucose + G00011 (R05981, EC 3.2.1.207). Catalysed by mannosyl-oligosaccharide alpha-1,3-glucosidase: ganabb.
(4) (GlcNAc)2 (Man)9 (Asn)1 <=> (GlcNAc)2 (Man)8 (Asn)1. H2O + G00011 <=> D-Mannose + G10694 (R06722, EC 3.2.1.209). Catalysed by endoplasmic reticulum Man9GlcNAc2 1,2-alpha-mannosidase: man1b1b (115013303), man1b1a (115016675).
(5) (GlcNAc)2 (Man)8 (Asn)1 <=> (GlcNAc)2 (Man)5 (Asn)1. G10694 + 3 H2O <=> G00012 + 3 D-Mannose (R12479, EC 3.2.1.113). Catalysed by mannosyl-oligosaccharide alpha-1,2-mannosidase: 115020844, man1a2 (115026081), man1a1 (115028899).

Keratan sulfate degradation (module M00079, complete in this genome)
(1) Keratan sulfate <=> (Gal)2 (GlcNAc)2 (S)3. Reaction R07805. No gene is listed for this step.
(2) (Gal)2 (GlcNAc)2 (S)3 <=> (Gal)2 (GlcNAc)2 (S)2. G01945 + H2O <=> G01977 + Sulfate (R07806, EC 3.1.6.4). Catalysed by N-acetylgalactosamine-6-sulfatase: galns (115005461).
(3) (Gal)2 (GlcNAc)2 (S)2 <=> (Gal)1 (GlcNAc)2 (S)2. G01977 + H2O <=> G13073 + D-Galactose (R07807, EC 3.2.1.23). Catalysed by beta-galactosidase: glb1 (115015520).
(4) (Gal)1 (GlcNAc)2 (S)2 <=> (Gal)1 (GlcNAc)2 (S)1. G13073 + H2O <=> G13074 + Sulfate (R07808, EC 3.1.6.14). Catalysed by N-acetylglucosamine-6-sulfatase: gnsb, gnsa.
(5) (Gal)1 (GlcNAc)2 (S)1 <=> (Gal)1 (GlcNAc)1 (S)1. G13074 + H2O <=> G01391 + N-Acetyl-D-glucosamine (R07809, EC 3.2.1.52). Catalysed by hexosaminidase: hexa (115010050), hexb (115016639).
- Alternative to steps 4-5: (Gal)1 (GlcNAc)2 (S)2 <=> (Gal)1 (GlcNAc)1 (S)1. G13073 + H2O <=> G01391 + N-Acetyl-D-glucosamine 6-sulfate (R07810, EC 3.2.1.52). Catalysed by hexosaminidase: hexa, hexb.

Guanine ribonucleotide degradation, GMP => Urate (module M00959, complete in this genome)
(1) GMP <=> Guanosine. GMP + H2O <=> Guanosine + Orthophosphate (R01227, EC 3.1.3.5). Catalysed by 5'-nucleotidase: nt5c2b, 115009232, nt5c1aa, 115016961, nt5c2a, nt5m, 115027512, 115027722, 115027723; 5'-nucleotidase: 115004062, 115027195.
(2) Guanosine <=> Guanine. Guanosine + Orthophosphate <=> Guanine + alpha-D-Ribose 1-phosphate (R02147, EC 2.4.2.1). Catalysed by purine-nucleoside phosphorylase: pnp4b, pnp4a, pnp6, pnp5b, pnp5a.
(3) Guanine <=> Xanthine. Guanine + H2O <=> Xanthine + Ammonia (R01676, EC 3.5.4.3). Catalysed by guanine deaminase: gda (115013509).
(4) Xanthine <=> Urate. Reaction R02103 (xdh), as in step 7 of module M00958. Alternatively: Reaction R02107 (xdh), as in step 7 of module M00958.

Thyroid hormone biosynthesis, tyrosine => triiodothyronine/thyroxine (module M00043, complete in this genome)
(1) L-Tyrosine <=> 3-Iodo-L-tyrosine. Hydroiodic acid + 3-Iodo-L-tyrosine <=> Iodine + L-Tyrosine (R03539, EC 1.11.1.8). Catalysed by thyroid peroxidase: epx (115009405), tpo (115027547).
(2) 3-Iodo-L-tyrosine <=> 3,5-Diiodo-L-tyrosine. Hydroiodic acid + 3,5-Diiodo-L-tyrosine <=> 3-Iodo-L-tyrosine + Iodine (R03973, EC 1.11.1.8). Catalysed by thyroid peroxidase: epx, tpo.
(3) 3,5-Diiodo-L-tyrosine <=> Triiodothyronine. 3-Iodo-L-tyrosine + 3,5-Diiodo-L-tyrosine + Hydrogen peroxide <=> Triiodothyronine + Dehydroalanine + 2 H2O (R03953, EC 1.11.1.8). Catalysed by thyroid peroxidase: epx, tpo.
(4) From the product of step 2: 3,5-Diiodo-L-tyrosine <=> Thyroxine. 2 3,5-Diiodo-L-tyrosine + Hydrogen peroxide <=> Thyroxine + Dehydroalanine + 2 H2O (R03208, EC 1.11.1.8). Catalysed by thyroid peroxidase: epx, tpo.

Methionine degradation (module M00035, complete in this genome)
(1) L-Methionine <=> S-Adenosyl-L-methionine. Reaction R00177 (mat2b, mat2ab, mat2aa, mat2al, mat1a, 115025052), as in step 1 of module M00034.
(2) S-Adenosyl-L-methionine <=> S-Adenosyl-L-homocysteine. S-Adenosyl-L-methionine + DNA cytosine <=> S-Adenosyl-L-homocysteine + 5-Methylcytosine in DNA (R04858, EC 2.1.1.37). Catalysed by DNA (cytosine-5)-methyltransferase 1: dnmt1 (115012611); DNA (cytosine-5)-methyltransferase 3: 115004001, dnmt3ab (115027233).
(3) S-Adenosyl-L-homocysteine <=> L-Homocysteine. S-Adenosyl-L-homocysteine + H2O <=> Adenosine + L-Homocysteine (R00192, EC 3.13.2.1). Catalysed by adenosylhomocysteinase: 115004862, 115005865, 115005866, 115007800, ahcy (115007900), 115008470, 115009379, ahcyl1 (115010516), ahcyl2b (115028316).
(4) L-Serine + L-Homocysteine <=> L-Cystathionine. L-Serine + L-Homocysteine <=> L-Cystathionine + H2O (R01290, EC 4.2.1.22). Catalysed by cystathionine beta-synthase: cbsa (115018424).

Adenine ribonucleotide biosynthesis, IMP => ADP,ATP (module M00049, complete in this genome)
(1) IMP <=> N6-(1,2-Dicarboxyethyl)-AMP. GTP + IMP + L-Aspartate <=> GDP + Orthophosphate + N6-(1,2-Dicarboxyethyl)-AMP (R01135, EC 6.3.4.4). Catalysed by adenylosuccinate synthase: adss2l (115019261), adss2 (115019725), adss1 (115027070).
(2) N6-(1,2-Dicarboxyethyl)-AMP <=> AMP. N6-(1,2-Dicarboxyethyl)-AMP <=> Fumarate + AMP (R01083, EC 4.3.2.2). Catalysed by adenylosuccinate lyase: adsl.
(3) AMP => ADP. ATP + AMP <=> 2 ADP (R00127, EC 2.7.4.3). Catalysed by adenylate kinase: 115003538, ak8 (115004564), ak4 (115007331), ak2 (115015429), ak1 (115016449), ak5 (115022081), ak7b (115027149); adenylate kinase: ak6 (115013571); adenylate/nucleoside-diphosphate kinase: ak9. Alternatively: Nucleoside triphosphate + AMP <=> NDP + ADP (R00333, EC 2.7.4.10). Catalysed by nucleoside-triphosphate--adenylate kinase: ak3 (115016628).
(4) ADP <=> ATP. ATP + NDP <=> ADP + Nucleoside triphosphate (R00331, EC 2.7.4.6). Catalysed by nucleoside-diphosphate kinase: nme6, 115005094, nme7, nme3, nme4, nme2a; adenylate/nucleoside-diphosphate kinase: ak9.

Inositol phosphate metabolism, PI=> PIP2 => Ins(1,4,5)P3 => Ins(1,3,4,5)P4 (module M00130, complete in this genome)
(1) 1-Phosphatidyl-D-myo-inositol <=> 1-Phosphatidyl-1D-myo-inositol 4-phosphate. ATP + 1-Phosphatidyl-D-myo-inositol <=> ADP + 1-Phosphatidyl-1D-myo-inositol 4-phosphate (R03361, EC 2.7.1.67). Catalysed by phosphatidylinositol 4-kinase A: pi4kab (115013062), pi4kaa (115016603); phosphatidylinositol 4-kinase type 2: pi4k2a (115012231), pi4k2b (115014047); phosphatidylinositol 4-kinase B: pi4kb (115004652), 115005241.
(2) 1-Phosphatidyl-1D-myo-inositol 4-phosphate <=> 1-Phosphatidyl-D-myo-inositol 4,5-bisphosphate. ATP + 1-Phosphatidyl-1D-myo-inositol 4-phosphate <=> ADP + 1-Phosphatidyl-D-myo-inositol 4,5-bisphosphate (R03469, EC 2.7.1.68). Catalysed by 1-phosphatidylinositol-4-phosphate 5-kinase: pip5k1ca (115006641), pip5k1bb (115013378), 115015440, pip5k1ba (115017167), pip5k1ab (115021224), 115022893; phosphatidylinositol-4-phosphate 5-kinase-like protein 1: 115012936, pip5kl1 (115016817).
(3) 1-Phosphatidyl-D-myo-inositol 4,5-bisphosphate <=> D-myo-Inositol 1,4,5-trisphosphate. 1-Phosphatidyl-D-myo-inositol 4,5-bisphosphate + H2O <=> D-myo-Inositol 1,4,5-trisphosphate + 1,2-Diacyl-sn-glycerol (R03435, EC 3.1.4.11). Catalysed by phosphatidylinositol phospholipase C, gamma-1: 115006734, plcg1 (115011301); phosphatidylinositol phospholipase C, delta: 115012633, 115021826, 115022498, 115025032, plcd1a (115025461), plcd4 (115026781); phosphatidylinositol phospholipase C, beta: plcb4b (115003421), plcb1 (115020236), plcb3 (115023588), plcb2 (115027304), plcb1l (115028862); phosphatidylinositol phospholipase C, gamma-2: plcg2 (115009314); phosphatidylinositol phospholipase C, epsilon: plce1 (115024677); phosphatidylinositol phospholipase C, zeta: 115010024; phosphatidylinositol phospholipase C, eta: plch2b (115008945), plch2 (115011040), plch1 (115017636).
(4) D-myo-Inositol 1,4,5-trisphosphate <=> 1D-myo-Inositol 1,3,4,5-tetrakisphosphate. ATP + D-myo-Inositol 1,4,5-trisphosphate <=> ADP + 1D-myo-Inositol 1,3,4,5-tetrakisphosphate (R03433, EC 2.7.1.127). Catalysed by 1D-myo-inositol-triphosphate 3-kinase: itpkcb (115017369), itpkca (115019396), itpka (115027867).

Inositol phosphate metabolism, Ins(1,3,4,5)P4 => Ins(1,3,4)P3 => myo-inositol (module M00131, complete in this genome)
(1) 1D-myo-Inositol 1,3,4,5-tetrakisphosphate <=> 1D-myo-Inositol 1,3,4-trisphosphate. 1D-myo-Inositol 1,3,4,5-tetrakisphosphate + H2O <=> 1D-myo-Inositol 1,3,4-trisphosphate + Orthophosphate (R03430, EC 3.1.3.56). Catalysed by inositol polyphosphate 5-phosphatase INPP5A: inpp5l (115013152), inpp5a (115019877); inositol polyphosphate 5-phosphatase INPP5J/K: inpp5jb (115013594), inpp5ja (115016880), 115017672, inpp5kb (115019128).
(2) 1D-myo-Inositol 1,3,4-trisphosphate <=> D-myo-Inositol 3,4-bisphosphate. 1D-myo-Inositol 1,3,4-trisphosphate + H2O <=> D-myo-Inositol 3,4-bisphosphate + Orthophosphate (R03427, EC 3.1.3.57). Catalysed by inositol polyphosphate 1-phosphatase: inpp1 (115008160).
(3) D-myo-Inositol 3,4-bisphosphate <=> 1D-myo-Inositol 3-phosphate. D-myo-Inositol 3,4-bisphosphate + H2O <=> 1D-myo-Inositol 3-phosphate + Orthophosphate (R04372, EC 3.1.3.66). Catalysed by inositol polyphosphate-4-phosphatase: inpp4b (115008530), 115021344, inpp4aa (115026638).
(4) 1D-myo-Inositol 3-phosphate <=> myo-Inositol. 1D-myo-Inositol 3-phosphate + H2O <=> myo-Inositol + Orthophosphate (R01187, EC 3.1.3.25). Catalysed by myo-inositol-1(or 4)-monophosphatase: impa1 (115022249), 115025478, 115025833.

Melatonin biosynthesis, animals, tryptophan => serotonin => melatonin (module M00037, complete in this genome)
(1) L-Tryptophan <=> 5-Hydroxy-L-tryptophan. Tetrahydrobiopterin + L-Tryptophan + Oxygen <=> 5-Hydroxy-L-tryptophan + Dihydrobiopterin + H2O (R01814, EC 1.14.16.4). Catalysed by tryptophan 5-monooxygenase: tph2 (115004781), tph1a (115009666).
(2) 5-Hydroxy-L-tryptophan <=> Serotonin. 5-Hydroxy-L-tryptophan <=> Serotonin + CO2 (R02701, EC 4.1.1.28). Catalysed by aromatic-L-amino-acid/L-tryptophan decarboxylase: ddc.
(3) Serotonin <=> N-Acetylserotonin. Acetyl-CoA + Serotonin <=> CoA + N-Acetylserotonin (R02911, EC 2.3.1.87). Catalysed by arylalkylamine N-acetyltransferase: aanat1 (115009663), aanat2 (115011759), 115012355.
(4) N-Acetylserotonin <=> Melatonin. S-Adenosyl-L-methionine + N-Acetylserotonin <=> S-Adenosyl-L-homocysteine + Melatonin (R03130, EC 2.1.1.4). Catalysed by acetylserotonin O-methyltransferase: asmt (115026565), asmt2 (115027136).

Histidine degradation, histidine => N-formiminoglutamate => glutamate (module M00045, complete in this genome)
(1) L-Histidine <=> Urocanate. L-Histidine <=> Urocanate + Ammonia (R01168, EC 4.3.1.3). Catalysed by histidine ammonia-lyase: hal (115009960).
(2) Urocanate <=> 4-Imidazolone-5-propanoate. 4-Imidazolone-5-propanoate <=> Urocanate + H2O (R02914, EC 4.2.1.49). Catalysed by urocanate hydratase: uroc1 (115008564).
(3) 4-Imidazolone-5-propanoate <=> N-Formimino-L-glutamate. 4-Imidazolone-5-propanoate + H2O <=> N-Formimino-L-glutamate (R02288, EC 3.5.2.7). Catalysed by imidazolonepropionase: 115028516.
